One subsystem of AGORA2 Escherichia coli KTE228, a genome-scale metabolic model of Escherichia coli KTE228, version 2.01: 26 reactions and 40 genes.

1. aconitase (half-reaction A, Citrate hydro-lyase), EC 4.2.1.3
   Citrate <-> cis-Aconitate + H2O  (cytosol)
   Genes: A17U_RS05485 or (A17U_RS22230 and A17U_RS22230)

2. aconitase (half-reaction B, Isocitrate hydro-lyase), EC 4.2.1.3
   cis-Aconitate + H2O <-> Isocitrate  (cytosol)
   Genes: A17U_RS05485 or (A17U_RS22230 and A17U_RS22230)

3. isocitrate dehydrogenase NAD irreversible
   Isocitrate + NAD+ -> 2-Oxoglutarate + CO2 + NADH  (cytosol)

4. 2-oxoglutarate dehydrogenase, EC 1.2.4.2
   2-Oxoglutarate + H+ + Thiamine diphosphate -> 3-Carboxy-1-hydroxypropyl-ThPP + CO2  (cytosol)
   Genes: 1181774.3.3869_13.peg or 1181774.3.4532_11.peg or 1181774.3.4533_12.peg

5. 3-Carboxy-1-hydroxypropyl-ThPP:lipoamide, EC 1.2.4.2
   3-Carboxy-1-hydroxypropyl-ThPP + lipoamide <-> S-Succinyldihydrolipoamide + Thiamine diphosphate  (cytosol)
   Genes: 1181774.3.3869_13.peg or 1181774.3.4532_11.peg or 1181774.3.4533_12.peg

6. Isocitrate Dehydrogenase (NADP), EC 1.1.1.42
   Isocitrate + NADP+ -> 2-Oxoglutarate + CO2 + NADPH  (cytosol)
   Genes: 1181774.3.206_7.peg or 1181774.3.4952_7.peg

7. Isocitrate lyase, EC 4.1.3.1
   Isocitrate -> glyoxylate + Succinate  (cytosol)
   Genes: 1181774.3.3291_41.peg

8. succinate dehydrogenase
   FAD + Succinate -> FADH2 + Fumarate  (cytosol)

9. fumarate reductase, EC 1.3.99.1
   Fumarate + Menaquinol 8 -> Menaquinone 8 + Succinate  (cytosol)
   Genes: 1181774.3.3441_26.peg or 1181774.3.3442_24.peg

10. Malate dehydrogenase (menaquinone 8 as acceptor), EC 1.1.5.4
   L-malate + Menaquinone 8 -> Menaquinol 8 + Oxaloacetate  (cytosol)
   Genes: 1181774.3.1277_40.peg

11. Malate Dehydrogenase, EC 1.1.1.299, 1.1.1.37
   L-malate + NAD+ <-> H+ + NADH + Oxaloacetate  (cytosol)
   Genes: 1181774.3.2478_38.peg or 1181774.3.4614_38.peg

12. ITP oxaloacetate carboxy lyase adding ITP phosphoenolpyruvate forming, irreversible
   ITP(3-) + Oxaloacetate -> CO2 + IDP(3-) + Phosphoenolpyruvate  (cytosol)
   Genes: WP_000050153.1 or A17U_RS09990

13. Oxaloacetate synthase, reversible, EC 2.3.3.1, 2.3.3.3, 4.1.3.7
   Citrate + CoA + H+ <-> Acetyl-CoA + H2O + Oxaloacetate  (cytosol)
   Genes: 1181774.3.4526.peg

14. phosphoenolpyruvate carboxykinase, EC 4.1.1.49
   ATP + Oxaloacetate -> ADP + CO2 + Phosphoenolpyruvate  (cytosol)
   Genes: A17U_RS11390

15. succinate dehydrogenase (irreversible) (menaquinone8)
   Menaquinone 8 + Succinate -> Fumarate + Menaquinol 8  (cytosol)
   Genes: 1181774.3.4528_29.peg or 1181774.3.4529_33.peg

16. fumarate reductase, EC 1.3.99.1
   2-Demethylmenaquinol 8 + Fumarate -> 2-Demethylmenaquinone 8 + Succinate  (cytosol)
   Genes: 1181774.3.3441_26.peg or 1181774.3.3442_24.peg

17. succinate dehydrogenase (irreversible), EC 1.3.5.2
   Ubiquinone-8 + Succinate -> Fumarate + Ubiquinol-8  (cytosol)
   Genes: 1181774.3.4528_29.peg or 1181774.3.4529_33.peg

18. fumarate reductase, EC 1.3.99.1
   Fumarate + Ubiquinol-8 -> Ubiquinone-8 + Succinate  (cytosol)

19. succinyl-CoA synthetase (ADP-forming), EC 6.2.1.5
   ATP + CoA + Succinate <-> ADP + phosphate + Succinyl-CoA  (cytosol)
   Genes: 1181774.3.4534_21.peg or 1181774.3.4535_20.peg

20. succinyl-CoA:enzyme N6-(dihydrolipoyl)lysine S-succinyltransferase, irreversible
   dihydrolipoamide + Succinyl-CoA -> S-Succinyldihydrolipoamide + CoA  (cytosol)
   Genes: 1181774.3.3869_13.peg or 1181774.3.4532_11.peg or 1181774.3.4533_12.peg

21. Fumarase, EC 4.2.1.2
   Fumarate + H2O <-> L-malate  (cytosol)
   Genes: 1181774.3.3409_35.peg or 1181774.3.3427_36.peg or 1181774.3.4539_37.peg or 1181774.3.651_36.peg or 1181774.3.652_34.peg

22. (S)-Malate:FAD oxidoreductase, irreversible
   FAD + L-malate -> FADH2 + Oxaloacetate  (cytosol)
   Genes: A17U_RS17705 or WP_001546899.1

23. Malate dehydrogenase (ubiquinone 8 as acceptor), EC 1.1.5.4
   L-malate + Ubiquinone-8 -> Oxaloacetate + Ubiquinol-8  (cytosol)
   Genes: 1181774.3.1277_40.peg

24. malic enzyme (NAD), EC 1.1.1.38
   L-malate + NAD+ -> CO2 + NADH + Pyruvate  (cytosol)
   Genes: A17U_RS21495 or WP_000433464.1

25. Citrate Lyase, EC 4.1.3.6
   Citrate -> Acetate + Oxaloacetate  (cytosol)
   Genes: A17U_RS02825 or A17U_RS02830 or A17U_RS02820

26. succinate dehyrdogenase, EC 1.3.99.1
   FADH2 + Ubiquinone-8 <-> FAD + Ubiquinol-8  (cytosol)
   Genes: ((A17U_RS07415 or A17U_RS02365) and (A17U_RS07410 or A17U_RS02370 or WP_000775539.1)) or A17U_RS02380 or A17U_RS02375

Subsystem: Citric acid cycle